Transport in Lactiplantibacillus plantarum
Subsystem of Lactobacillus plantarum strain Nizo2259 (Tjmoutinho/Lactobacillus), a genome-scale metabolic model of Lactiplantibacillus plantarum. It holds 109 reactions and 125 genes.
The model file names no subsystems; reactions are grouped by the subsystem or pathway that their identifiers have in BiGG, VMH, KEGG or MetaCyc, so a group may be only a fragment of its pathway.

1. hydrogenase (ubiquinone-8: 2 protons), EC 1.18.99.1
   2 H+ [cytosol] + H2 [cytosol] + Ubiquinone-8 [cytosol] => 2 H+ [extracellular] + Ubiquinol-8 [cytosol]
   Genes: 1590_._234_._peg_._1025

2. L-methionine R-oxide transport via ABC system
   H2O [cytosol] + ATP [cytosol] + L-methionine R-oxide [extracellular] => ADP [cytosol] + Phosphate [cytosol] + H+ [cytosol] + L-methionine R-oxide [cytosol]
   Genes: (1590_._234_._peg_._1203 or 1590_._234_._peg_._3159 or 1590_._234_._peg_._381) and (1590_._234_._peg_._1204 or 1590_._234_._peg_._3161 or 1590_._234_._peg_._382)

3. Lead (Pb+2) ABC transporter
   H2O [cytosol] + ATP [cytosol] + Pb [cytosol] => ADP [cytosol] + Phosphate [cytosol] + H+ [cytosol] + Pb [extracellular]
   Genes: 1590_._234_._peg_._1706 or 1590_._234_._peg_._2566 or 1590_._234_._peg_._2752 or 1590_._234_._peg_._620

4. glycine transport in/out via proton symport, EC 2.A.3.1.-
   Glycine [extracellular] + H+ [extracellular] <=> Glycine [cytosol] + H+ [cytosol]
   Genes: 1590_._234_._peg_._1102 or 1590_._234_._peg_._2205 or 1590_._234_._peg_._325

5. oligopeptide-transporting ATPase, EC 3.6.3.23, 3.A.1.5.-
   H2O [cytosol] + ATP [cytosol] + L-alanylglycine [extracellular] => ADP [cytosol] + Phosphate [cytosol] + H+ [cytosol] + L-alanylglycine [cytosol]
   Genes: (1590_._234_._peg_._1616 or 1590_._234_._peg_._3309) or (1590_._234_._peg_._1614 or 1590_._234_._peg_._3307) or (1590_._234_._peg_._1615 or 1590_._234_._peg_._3308) or (1590_._234_._peg_._1577 or 1590_._234_._peg_._1612 or 1590_._234_._peg_._1935 or 1590_._234_._peg_._2328 or 1590_._234_._peg_._2329 or 1590_._234_._peg_._2422 or 1590_._234_._peg_._2485 or 1590_._234_._peg_._3305 or 1590_._234_._peg_._3427)

6. Dipeptide transport via ABC system (ala-thr), EC 3.A.1.5.-
   H2O [cytosol] + ATP [cytosol] + ala-L-Thr-L [extracellular] => ADP [cytosol] + Phosphate [cytosol] + H+ [cytosol] + ala-L-Thr-L [cytosol]
   Genes: (1590_._234_._peg_._1616 or 1590_._234_._peg_._3309) or (1590_._234_._peg_._1614 or 1590_._234_._peg_._3307) or (1590_._234_._peg_._1615 or 1590_._234_._peg_._3308) or (1590_._234_._peg_._1577 or 1590_._234_._peg_._1612 or 1590_._234_._peg_._1935 or 1590_._234_._peg_._2328 or 1590_._234_._peg_._2329 or 1590_._234_._peg_._2422 or 1590_._234_._peg_._2485 or 1590_._234_._peg_._3305 or 1590_._234_._peg_._3427)

7. Dipeptide transport via ABC system (ala-glu), EC 3.A.1.5.-
   H2O [cytosol] + ATP [cytosol] + ala-L-glu-L [extracellular] => ADP [cytosol] + Phosphate [cytosol] + H+ [cytosol] + ala-L-glu-L [cytosol]
   Genes: (1590_._234_._peg_._1616 or 1590_._234_._peg_._3309) or (1590_._234_._peg_._1614 or 1590_._234_._peg_._3307) or (1590_._234_._peg_._1615 or 1590_._234_._peg_._3308) or (1590_._234_._peg_._1577 or 1590_._234_._peg_._1612 or 1590_._234_._peg_._1935 or 1590_._234_._peg_._2328 or 1590_._234_._peg_._2329 or 1590_._234_._peg_._2422 or 1590_._234_._peg_._2485 or 1590_._234_._peg_._3305 or 1590_._234_._peg_._3427)

8. salicin transport via PEP:Pyr PTS
   Phosphoenolpyruvate [cytosol] + Salicin [extracellular] <=> Pyruvate [cytosol] + Salicin-6P [cytosol]
   Genes: (1590_._234_._peg_._2025 or 1590_._234_._peg_._2967 or 1590_._234_._peg_._979 or 1590_._234_._peg_._983) and (1590_._234_._peg_._2025 or 1590_._234_._peg_._979 or 1590_._234_._peg_._983) and (1590_._234_._peg_._2025 or 1590_._234_._peg_._979 or 1590_._234_._peg_._983) and 1590_._234_._peg_._3315

9. D-glucosamine transport via PEP:Pyr PTS
   Phosphoenolpyruvate [cytosol] + GLUM [extracellular] <=> Pyruvate [cytosol] + D-Glucosamine phosphate [cytosol]
   Genes: 1590_._234_._peg_._3315

10. D-fructose transport via PEP:Pyr PTS
   Phosphoenolpyruvate [cytosol] + D-Fructose [extracellular] <=> Pyruvate [cytosol] + D-fructose-1-phosphate [cytosol]
   Genes: 1590_._234_._peg_._3315 and 1590_._234_._peg_._42 and 1590_._234_._peg_._42 and 1590_._234_._peg_._42

11. mannitol transport via PEP:Pyr PTS
   Phosphoenolpyruvate [cytosol] + D-Mannitol [extracellular] <=> Pyruvate [cytosol] + D-mannitol-1-phosphate [cytosol]
   Genes: 1590_._234_._peg_._2300 and 1590_._234_._peg_._2302 and 1590_._234_._peg_._2302 and 1590_._234_._peg_._3315

12. maltose transport via PEP:Pyr PTS
   Phosphoenolpyruvate [cytosol] + Maltose [extracellular] <=> Pyruvate [cytosol] + maltose-6-phosphate [cytosol]
   Genes: 1590_._234_._peg_._3315

13. sucrose transport via PEP:Pyr PTS
   Phosphoenolpyruvate [cytosol] + Sucrose [extracellular] <=> Pyruvate [cytosol] + 6-Phosphosucrose [cytosol]
   Genes: (1590_._234_._peg_._1519 or 1590_._234_._peg_._2340) and (1590_._234_._peg_._1519 or 1590_._234_._peg_._2340) and 1590_._234_._peg_._3315

14. Galactitol transport via PEP:Pyr PTS
   Phosphoenolpyruvate [cytosol] + Dulcose [extracellular] <=> Pyruvate [cytosol] + Galactitol 1-phosphate [cytosol]
   Genes: (1590_._234_._peg_._3070 or 1590_._234_._peg_._454) and 1590_._234_._peg_._3071 and 1590_._234_._peg_._3315

15. N-Acetyl-D-glucosamine transport via PEP:Pyr PTS
   Phosphoenolpyruvate [cytosol] + N-Acetyl-D-glucosamine [extracellular] <=> Pyruvate [cytosol] + N-Acetyl-D-glucosamine 6-phosphate [cytosol]
   Genes: (1590_._234_._peg_._1289 or 1590_._234_._peg_._2677) and (1590_._234_._peg_._1289 or 1590_._234_._peg_._2677) and 1590_._234_._peg_._3315

16. arbutin transport via PEP:Pyr PTS
   Phosphoenolpyruvate [cytosol] + Ursin [extracellular] <=> Pyruvate [cytosol] + Arbutin-6P [cytosol]
   Genes: (1590_._234_._peg_._2025 or 1590_._234_._peg_._2967 or 1590_._234_._peg_._979 or 1590_._234_._peg_._983) and (1590_._234_._peg_._2025 or 1590_._234_._peg_._979 or 1590_._234_._peg_._983) and (1590_._234_._peg_._2025 or 1590_._234_._peg_._979 or 1590_._234_._peg_._983) and 1590_._234_._peg_._3315

17. D-sorbitol transport via PEP:Pyr PTS
   Phosphoenolpyruvate [cytosol] + Sorbitol [extracellular] <=> Pyruvate [cytosol] + Sorbitol 6-phosphate [cytosol]
   Genes: (1590_._234_._peg_._472 or 1590_._234_._peg_._504) and 1590_._234_._peg_._3315 and 1590_._234_._peg_._502

18. D-mannose transport via PEP:Pyr PTS
   Phosphoenolpyruvate [cytosol] + D-Mannose [extracellular] <=> Pyruvate [cytosol] + D-mannose-6-phosphate [cytosol]
   Genes: 1590_._234_._peg_._1752 or ((1590_._234_._peg_._1750 or 1590_._234_._peg_._1755 or 1590_._234_._peg_._1756) and (1590_._234_._peg_._1750 or 1590_._234_._peg_._1755 or 1590_._234_._peg_._1756) and 1590_._234_._peg_._1751 and 1590_._234_._peg_._3315)

19. D-glucose transport via PEP:Pyr PTS
   D-Glucose [extracellular] + Phosphoenolpyruvate [cytosol] <=> Pyruvate [cytosol] + D-glucose-6-phosphate [cytosol]
   Genes: 1590_._234_._peg_._3315

20. trehalose transport via PEP:Pyr PTS
   Phosphoenolpyruvate [cytosol] + TRHL [extracellular] <=> Pyruvate [cytosol] + Trehalose 6-phosphate [cytosol]
   Genes: (1590_._234_._peg_._1532 or 1590_._234_._peg_._2272 or 1590_._234_._peg_._2273) and (1590_._234_._peg_._1532 or 1590_._234_._peg_._2272 or 1590_._234_._peg_._2273) and 1590_._234_._peg_._3315

21. cellobiose transport via PEP:Pyr PTS
   Phosphoenolpyruvate [cytosol] + CELB [extracellular] <=> Pyruvate [cytosol] + cellobiose 6-phoshate [cytosol]
   Genes: ((1590_._234_._peg_._1002 or 1590_._234_._peg_._2289 or 1590_._234_._peg_._2714 or 1590_._234_._peg_._2968 or 1590_._234_._peg_._3106 or 1590_._234_._peg_._3358 or 1590_._234_._peg_._3362 or 1590_._234_._peg_._974) and (1590_._234_._peg_._2966 or 1590_._234_._peg_._877)) or (1590_._234_._peg_._2713 or 1590_._234_._peg_._2967 or 1590_._234_._peg_._878)

22. Cadmium-translocating P-type ATPase, EC 3.6.3.3, 3.6.3.46, 3.A.3.-.-
   H2O [cytosol] + ATP [cytosol] + Cd2+ [cytosol] => ADP [cytosol] + Phosphate [cytosol] + H+ [cytosol] + Cd2+ [extracellular]
   Genes: 1590_._234_._peg_._1706 or 1590_._234_._peg_._2566 or 1590_._234_._peg_._2752 or 1590_._234_._peg_._620

23. ATP phosphohydrolase (glycerol-3-phosphate-importing), EC 3.6.3.20, 7.6.2.j
   H2O [cytosol] + ATP [cytosol] + Glycerol-3-phosphate [extracellular] => ADP [cytosol] + Phosphate [cytosol] + H+ [cytosol] + Glycerol-3-phosphate [cytosol]
   Genes: 1590_._234_._peg_._2914 or 1590_._234_._peg_._2913

24. H2Ot5
   H2O [cytosol] => H2O [extracellular]

25. Na+/glutamate symport
   L-Glutamate [extracellular] + Na+ [extracellular] <=> L-Glutamate [cytosol] + Na+ [cytosol]
   Genes: 1590_._234_._peg_._909

26. L-arabinose transport via proton symport
   H+ [extracellular] + L-Arabinose [extracellular] <=> H+ [cytosol] + L-Arabinose [cytosol]
   Genes: 1590_._234_._peg_._2145

27. oligopeptide-transporting ATPase, EC 3.6.3.23, 3.A.1.5.-
   H2O [cytosol] + ATP [cytosol] + Cys-Gly [extracellular] => ADP [cytosol] + Phosphate [cytosol] + H+ [cytosol] + Cys-Gly [cytosol]
   Genes: (1590_._234_._peg_._1616 or 1590_._234_._peg_._3309) or (1590_._234_._peg_._1614 or 1590_._234_._peg_._3307) or (1590_._234_._peg_._1615 or 1590_._234_._peg_._3308) or (1590_._234_._peg_._1577 or 1590_._234_._peg_._1612 or 1590_._234_._peg_._1935 or 1590_._234_._peg_._2328 or 1590_._234_._peg_._2329 or 1590_._234_._peg_._2422 or 1590_._234_._peg_._2485 or 1590_._234_._peg_._3305 or 1590_._234_._peg_._3427)

28. D-gluconate transport via proton symport, reversible
   H+ [extracellular] + GLCN [extracellular] <=> H+ [cytosol] + GLCN [cytosol]
   Genes: 1590_._234_._peg_._3294

29. Ammonia transport via diffusion
   NH3 [extracellular] <=> NH3 [cytosol]
   Genes: 1590_._234_._peg_._3171

30. iron (II) transport via ABC system
   H2O [cytosol] + ATP [cytosol] + Fe2+ [extracellular] => ADP [cytosol] + Phosphate [cytosol] + H+ [cytosol] + Fe2+ [cytosol]
   Genes: 1590_._234_._peg_._3022

31. oligopeptide-transporting ATPase, EC 3.6.3.23, 3.A.1.5.-
   H2O [cytosol] + ATP [cytosol] + Gly-Met [extracellular] => ADP [cytosol] + Phosphate [cytosol] + H+ [cytosol] + Gly-Met [cytosol]
   Genes: (1590_._234_._peg_._1616 or 1590_._234_._peg_._3309) or (1590_._234_._peg_._1614 or 1590_._234_._peg_._3307) or (1590_._234_._peg_._1615 or 1590_._234_._peg_._3308) or (1590_._234_._peg_._1577 or 1590_._234_._peg_._1612 or 1590_._234_._peg_._1935 or 1590_._234_._peg_._2328 or 1590_._234_._peg_._2329 or 1590_._234_._peg_._2422 or 1590_._234_._peg_._2485 or 1590_._234_._peg_._3305 or 1590_._234_._peg_._3427)

32. phosphate-transporting ATPase, EC 3.6.3.27, 3.A.1.7.-, 7.3.2.1
   H2O [cytosol] + ATP [cytosol] + Phosphate [extracellular] <=> ADP [cytosol] + 2 Phosphate [cytosol] + H+ [cytosol]
   Genes: (1590_._234_._peg_._1885 or 1590_._234_._peg_._1895) and (1590_._234_._peg_._1898 or 1590_._234_._peg_._1899) and 1590_._234_._peg_._1896 and 1590_._234_._peg_._1897

33. nonpolar-amino-acid-transporting ATPase, EC 3.6.3.22
   H2O [cytosol] + ATP [cytosol] + L-Methionine [extracellular] => ADP [cytosol] + Phosphate [cytosol] + L-Methionine [cytosol] + H+ [cytosol]
   Genes: (1590_._234_._peg_._1203 or 1590_._234_._peg_._3159 or 1590_._234_._peg_._381) and (1590_._234_._peg_._1204 or 1590_._234_._peg_._3161 or 1590_._234_._peg_._382)

34. cytochrome oxidase bo3 (ubiquinol-8: 2.5 protons)
   0.5 O2 [cytosol] + 2.5 H+ [cytosol] + Ubiquinol-8 [cytosol] => H2O [cytosol] + 2.5 H+ [extracellular] + Ubiquinone-8 [cytosol]
   Genes: 1590_._234_._peg_._1024 and 1590_._234_._peg_._1025

35. Choline ABC transport
   H2O [cytosol] + ATP [cytosol] + Choline sulfate [extracellular] => ADP [cytosol] + Phosphate [cytosol] + H+ [cytosol] + Choline sulfate [cytosol]
   Genes: 1590_._234_._peg_._551

36. zinc transport via ABC system, EC 3.A.1.15.-, 7.2.2.s
   H2O [cytosol] + ATP [cytosol] + Zn2+ [extracellular] => ADP [cytosol] + Phosphate [cytosol] + Zn2+ [cytosol] + H+ [cytosol]
   Genes: 1590_._234_._peg_._3384

37. choline transport via ABC system
   H2O [cytosol] + ATP [cytosol] + Choline [extracellular] => ADP [cytosol] + Phosphate [cytosol] + H+ [cytosol] + Choline [cytosol]
   Genes: 1590_._234_._peg_._551

38. oligopeptide-transporting ATPase, EC 3.6.3.23, 3.A.1.5.-
   H2O [cytosol] + ATP [cytosol] + ala-L-asp-L [extracellular] => ADP [cytosol] + Phosphate [cytosol] + H+ [cytosol] + ala-L-asp-L [cytosol]
   Genes: (1590_._234_._peg_._1616 or 1590_._234_._peg_._3309) or (1590_._234_._peg_._1614 or 1590_._234_._peg_._3307) or (1590_._234_._peg_._1615 or 1590_._234_._peg_._3308) or (1590_._234_._peg_._1577 or 1590_._234_._peg_._1612 or 1590_._234_._peg_._1935 or 1590_._234_._peg_._2328 or 1590_._234_._peg_._2329 or 1590_._234_._peg_._2422 or 1590_._234_._peg_._2485 or 1590_._234_._peg_._3305 or 1590_._234_._peg_._3427)

39. Gly-Phe ABC transporters, EC 3.A.1.5.-
   H2O [cytosol] + ATP [cytosol] + Gly-Phe [extracellular] => ADP [cytosol] + Phosphate [cytosol] + H+ [cytosol] + Gly-Phe [cytosol]
   Genes: (1590_._234_._peg_._1616 or 1590_._234_._peg_._3309) or (1590_._234_._peg_._1614 or 1590_._234_._peg_._3307) or (1590_._234_._peg_._1615 or 1590_._234_._peg_._3308) or (1590_._234_._peg_._1577 or 1590_._234_._peg_._1612 or 1590_._234_._peg_._1935 or 1590_._234_._peg_._2328 or 1590_._234_._peg_._2329 or 1590_._234_._peg_._2422 or 1590_._234_._peg_._2485 or 1590_._234_._peg_._3305 or 1590_._234_._peg_._3427)

40. D-serine transport via proton symport, EC 2.A.3.1.-
   H+ [extracellular] + D-Serine [extracellular] <=> H+ [cytosol] + D-Serine [cytosol]
   Genes: 1590_._234_._peg_._1102 or 1590_._234_._peg_._2205 or 1590_._234_._peg_._325

41. SERt2, EC 2.A.42.-.-
   L-Serine [extracellular] + H+ [extracellular] <=> L-Serine [cytosol] + H+ [cytosol]
   Genes: (1590_._234_._peg_._1102 or 1590_._234_._peg_._2205 or 1590_._234_._peg_._325) or 1590_._234_._peg_._3400

42. D-xylose transport in via proton symport
   H+ [extracellular] + Xylose [extracellular] <=> H+ [cytosol] + Xylose [cytosol]
   Genes: 1590_._234_._peg_._2145 or (1590_._234_._peg_._2109 or 1590_._234_._peg_._3150)

43. ferrichrome transport via ABC system
   H2O [cytosol] + ATP [cytosol] + Ferrichrome [extracellular] => ADP [cytosol] + Phosphate [cytosol] + H+ [cytosol] + Ferrichrome [cytosol]
   Genes: 1590_._234_._peg_._2800

44. D-methionine transport via ABC system, EC 7.4.2.j
   H2O [cytosol] + ATP [cytosol] + D-Methionine [extracellular] => ADP [cytosol] + Phosphate [cytosol] + H+ [cytosol] + D-Methionine [cytosol]
   Genes: (1590_._234_._peg_._1203 or 1590_._234_._peg_._3159 or 1590_._234_._peg_._381) and (1590_._234_._peg_._1204 or 1590_._234_._peg_._3161 or 1590_._234_._peg_._382)

45. Butyro-betaine ABC transport
   H2O [cytosol] + ATP [cytosol] + Butyro-betaine [extracellular] => ADP [cytosol] + Phosphate [cytosol] + H+ [cytosol] + Butyro-betaine [cytosol]
   Genes: (1590_._234_._peg_._1641 or 1590_._234_._peg_._3188) and (1590_._234_._peg_._1642 or 1590_._234_._peg_._3187) and 1590_._234_._peg_._3187

46. Gly-Cys ABC transporters, EC 3.A.1.5.-
   H2O [cytosol] + ATP [cytosol] + Gly-Cys [extracellular] => ADP [cytosol] + Phosphate [cytosol] + H+ [cytosol] + Gly-Cys [cytosol]
   Genes: (1590_._234_._peg_._1616 or 1590_._234_._peg_._3309) or (1590_._234_._peg_._1614 or 1590_._234_._peg_._3307) or (1590_._234_._peg_._1615 or 1590_._234_._peg_._3308) or (1590_._234_._peg_._1577 or 1590_._234_._peg_._1612 or 1590_._234_._peg_._1935 or 1590_._234_._peg_._2328 or 1590_._234_._peg_._2329 or 1590_._234_._peg_._2422 or 1590_._234_._peg_._2485 or 1590_._234_._peg_._3305 or 1590_._234_._peg_._3427)

47. Xanthine ion-coupled transport, EC 2.A.40.-.-
   H+ [extracellular] + XAN [extracellular] <=> H+ [cytosol] + XAN [cytosol]
   Genes: 1590_._234_._peg_._1432

48. oligopeptide-transporting ATPase, EC 3.6.3.23, 3.A.1.5.-
   H2O [cytosol] + ATP [cytosol] + Gly-Gln [extracellular] => ADP [cytosol] + Phosphate [cytosol] + H+ [cytosol] + Gly-Gln [cytosol]
   Genes: (1590_._234_._peg_._1616 or 1590_._234_._peg_._3309) or (1590_._234_._peg_._1614 or 1590_._234_._peg_._3307) or (1590_._234_._peg_._1615 or 1590_._234_._peg_._3308) or (1590_._234_._peg_._1577 or 1590_._234_._peg_._1612 or 1590_._234_._peg_._1935 or 1590_._234_._peg_._2328 or 1590_._234_._peg_._2329 or 1590_._234_._peg_._2422 or 1590_._234_._peg_._2485 or 1590_._234_._peg_._3305 or 1590_._234_._peg_._3427)

49. allantoin transport in via proton symport
   H+ [extracellular] + Allantoin [extracellular] <=> H+ [cytosol] + Allantoin [cytosol]
   Genes: 1590_._234_._peg_._628

50. riboflavin transport in via proton symport
   H+ [extracellular] + Riboflavin [extracellular] <=> H+ [cytosol] + Riboflavin [cytosol]
   Genes: 1590_._234_._peg_._262

51. D-alanine transport via proton symport, EC 2.A.3.1.-
   H+ [extracellular] + D-Alanine [extracellular] <=> H+ [cytosol] + D-Alanine [cytosol]
   Genes: (1590_._234_._peg_._1102 or 1590_._234_._peg_._2205 or 1590_._234_._peg_._325) or (1590_._234_._peg_._1102 or 1590_._234_._peg_._2205 or 1590_._234_._peg_._325)

52. D-galactose transport in via proton symport
   H+ [extracellular] + Galactose [extracellular] <=> H+ [cytosol] + Galactose [cytosol]
   Genes: 1590_._234_._peg_._2145

53. cytosine transport in via proton symport
   H+ [extracellular] + Cytosine [extracellular] <=> H+ [cytosol] + Cytosine [cytosol]
   Genes: 1590_._234_._peg_._628

54. Na+/malate symporter
   L-Malate [extracellular] + Na+ [extracellular] <=> L-Malate [cytosol] + Na+ [cytosol]
   Genes: 1590_._234_._peg_._2452 or 1590_._234_._peg_._778

55. Maltose permease MAL31, EC 2.A.56.-.-
   H+ [extracellular] + L-Malate [extracellular] <=> H+ [cytosol] + L-Malate [cytosol]
   Genes: 1590_._234_._peg_._2452 or 1590_._234_._peg_._778

56. Thiamine transporter
   H+ [extracellular] + Thiamin [extracellular] <=> H+ [cytosol] + Thiamin [cytosol]
   Genes: 1590_._234_._peg_._628

57. L-lactate reversible transport via proton symport
   H+ [extracellular] + L-Lactate [extracellular] <=> H+ [cytosol] + L-Lactate [cytosol]
   Genes: 1590_._234_._peg_._322

58. L-lysine reversible transport via proton symport
   L-Lysine [extracellular] + H+ [extracellular] <=> L-Lysine [cytosol] + H+ [cytosol]
   Genes: 1590_._234_._peg_._1675

59. Glycine betaine transport via ABC system, EC 3.A.1.12.-
   H2O [cytosol] + ATP [cytosol] + BET [extracellular] => ADP [cytosol] + Phosphate [cytosol] + H+ [cytosol] + BET [cytosol]
   Genes: ((1590_._234_._peg_._1641 or 1590_._234_._peg_._3188) and (1590_._234_._peg_._1642 or 1590_._234_._peg_._3187) and 1590_._234_._peg_._3187) or (1590_._234_._peg_._1641 or 1590_._234_._peg_._3188)

60. Gly-Try ABC transporters, EC 3.A.1.5.-
   H2O [cytosol] + ATP [cytosol] + Gly-Tyr [extracellular] => ADP [cytosol] + Phosphate [cytosol] + H+ [cytosol] + Gly-Tyr [cytosol]
   Genes: (1590_._234_._peg_._1616 or 1590_._234_._peg_._3309) or (1590_._234_._peg_._1614 or 1590_._234_._peg_._3307) or (1590_._234_._peg_._1615 or 1590_._234_._peg_._3308) or (1590_._234_._peg_._1577 or 1590_._234_._peg_._1612 or 1590_._234_._peg_._1935 or 1590_._234_._peg_._2328 or 1590_._234_._peg_._2329 or 1590_._234_._peg_._2422 or 1590_._234_._peg_._2485 or 1590_._234_._peg_._3305 or 1590_._234_._peg_._3427)

61. ATP phosphohydrolase (ferric-ion-transporting), EC 3.6.3.30, 7.2.2.e
   H2O [cytosol] + ATP [cytosol] + fe3 [extracellular] => ADP [cytosol] + Phosphate [cytosol] + H+ [cytosol] + fe3 [cytosol]

62. Proton sodium antiport
   H+ [cytosol] + Na+ [extracellular] <=> H+ [extracellular] + Na+ [cytosol]
   Genes: (1590_._234_._peg_._1636 or 1590_._234_._peg_._2127 or 1590_._234_._peg_._916) or (1590_._234_._peg_._1352 or 1590_._234_._peg_._1404 or 1590_._234_._peg_._1963 or 1590_._234_._peg_._2041) or (1590_._234_._peg_._1352 or 1590_._234_._peg_._1404 or 1590_._234_._peg_._1963 or 1590_._234_._peg_._2041)

63. manganese transport in via proton symport, EC 2.A.55.-.-
   Mn2+ [extracellular] + H+ [extracellular] => Mn2+ [cytosol] + H+ [cytosol]
   Genes: 1590_._234_._peg_._2249 or 1590_._234_._peg_._2262 or 1590_._234_._peg_._2697 or 1590_._234_._peg_._2889 or 1590_._234_._peg_._3096

64. cobalt transport in/out via permease (no H+)
   Co2+ [cytosol] <=> Co2+ [extracellular]
   Genes: 1590_._234_._peg_._716

65. arsenobetaine transport in via ABC system
   H2O [cytosol] + ATP [cytosol] + ARSENOBETAINE [extracellular] => ADP [cytosol] + Phosphate [cytosol] + H+ [cytosol] + ARSENOBETAINE [cytosol]
   Genes: (1590_._234_._peg_._1641 or 1590_._234_._peg_._3188) and (1590_._234_._peg_._1642 or 1590_._234_._peg_._3187) and 1590_._234_._peg_._3187

66. L-methionine S-oxide transport via ABC system
   H2O [cytosol] + ATP [cytosol] + L-Methionine S-oxide [extracellular] => ADP [cytosol] + Phosphate [cytosol] + H+ [cytosol] + L-Methionine S-oxide [cytosol]
   Genes: (1590_._234_._peg_._1203 or 1590_._234_._peg_._3159 or 1590_._234_._peg_._381) and (1590_._234_._peg_._1204 or 1590_._234_._peg_._3161 or 1590_._234_._peg_._382)

67. Transport of a-ketoglutarate, extracellular, EC 2.A.1.6.-
   2-Oxoglutarate [extracellular] + H+ [extracellular] <=> 2-Oxoglutarate [cytosol] + H+ [cytosol]
   Genes: 1590_._234_._peg_._2452 or 1590_._234_._peg_._778

68. Mercury (Hg+2) ABC transporter
   H2O [cytosol] + ATP [cytosol] + Hg2+ [cytosol] => ADP [cytosol] + Phosphate [cytosol] + H+ [cytosol] + Hg2+ [extracellular]
   Genes: 1590_._234_._peg_._1706 or 1590_._234_._peg_._2566 or 1590_._234_._peg_._2752 or 1590_._234_._peg_._620

69. oligopeptide-transporting ATPase, EC 3.6.3.23, 3.A.1.5.-
   H2O [cytosol] + ATP [cytosol] + Ala-Leu [extracellular] => ADP [cytosol] + Phosphate [cytosol] + H+ [cytosol] + Ala-Leu [cytosol]
   Genes: (1590_._234_._peg_._1616 or 1590_._234_._peg_._3309) or (1590_._234_._peg_._1614 or 1590_._234_._peg_._3307) or (1590_._234_._peg_._1615 or 1590_._234_._peg_._3308) or (1590_._234_._peg_._1577 or 1590_._234_._peg_._1612 or 1590_._234_._peg_._1935 or 1590_._234_._peg_._2328 or 1590_._234_._peg_._2329 or 1590_._234_._peg_._2422 or 1590_._234_._peg_._2485 or 1590_._234_._peg_._3305 or 1590_._234_._peg_._3427)

70. oligopeptide-transporting ATPase, EC 3.6.3.23
   H2O [cytosol] + ATP [cytosol] + gly-asp-L [extracellular] => ADP [cytosol] + Phosphate [cytosol] + H+ [cytosol] + gly-asp-L [cytosol]
   Genes: (1590_._234_._peg_._1616 or 1590_._234_._peg_._3309) or (1590_._234_._peg_._1614 or 1590_._234_._peg_._3307) or (1590_._234_._peg_._1615 or 1590_._234_._peg_._3308) or (1590_._234_._peg_._1577 or 1590_._234_._peg_._1612 or 1590_._234_._peg_._1935 or 1590_._234_._peg_._2328 or 1590_._234_._peg_._2329 or 1590_._234_._peg_._2422 or 1590_._234_._peg_._2485 or 1590_._234_._peg_._3305 or 1590_._234_._peg_._3427)

71. Citrate transport via succinate antiport
   Succinate [cytosol] + Citrate [extracellular] <=> Succinate [extracellular] + Citrate [cytosol]
   Genes: 1590_._234_._peg_._789

72. cytochrome oxidase bd (menaquinol-8: 2 protons)
   0.5 O2 [cytosol] + 2 H+ [cytosol] + Menaquinol 8 [cytosol] => H2O [cytosol] + 2 H+ [extracellular] + Menaquinone 8 [cytosol]
   Genes: 1590_._234_._peg_._1025 or 1590_._234_._peg_._1024

73. monosaccharide-transporting ATPase, EC 3.6.3.17
   H2O [cytosol] + ATP [cytosol] + D-Ribose [extracellular] => ADP [cytosol] + Phosphate [cytosol] + H+ [cytosol] + D-Ribose [cytosol]
   Genes: 1590_._234_._peg_._508

74. Hypoxanthine ion-coupled transport
   H+ [extracellular] + HYXN [extracellular] <=> H+ [cytosol] + HYXN [cytosol]
   Genes: 1590_._234_._peg_._1434 or 1590_._234_._peg_._1994

75. Crotono-betaine ABC transport
   H2O [cytosol] + ATP [cytosol] + crotonobetaine [extracellular] => ADP [cytosol] + Phosphate [cytosol] + H+ [cytosol] + crotonobetaine [cytosol]
   Genes: (1590_._234_._peg_._1641 or 1590_._234_._peg_._3188) and (1590_._234_._peg_._1642 or 1590_._234_._peg_._3187) and 1590_._234_._peg_._3187

76. Dipeptide transport via ABC system (gly-pro-L), EC 3.A.1.5.-
   H2O [cytosol] + ATP [cytosol] + gly-pro-L [extracellular] => ADP [cytosol] + Phosphate [cytosol] + H+ [cytosol] + gly-pro-L [cytosol]
   Genes: (1590_._234_._peg_._1616 or 1590_._234_._peg_._3309) or (1590_._234_._peg_._1614 or 1590_._234_._peg_._3307) or (1590_._234_._peg_._1615 or 1590_._234_._peg_._3308) or (1590_._234_._peg_._1577 or 1590_._234_._peg_._1612 or 1590_._234_._peg_._1935 or 1590_._234_._peg_._2328 or 1590_._234_._peg_._2329 or 1590_._234_._peg_._2422 or 1590_._234_._peg_._2485 or 1590_._234_._peg_._3305 or 1590_._234_._peg_._3427)

77. Gly-Leu ABC transporters, EC 3.A.1.5.-
   H2O [cytosol] + ATP [cytosol] + Gly-Leu [extracellular] => ADP [cytosol] + Phosphate [cytosol] + H+ [cytosol] + Gly-Leu [cytosol]
   Genes: (1590_._234_._peg_._1616 or 1590_._234_._peg_._3309) or (1590_._234_._peg_._1614 or 1590_._234_._peg_._3307) or (1590_._234_._peg_._1615 or 1590_._234_._peg_._3308) or (1590_._234_._peg_._1577 or 1590_._234_._peg_._1612 or 1590_._234_._peg_._1935 or 1590_._234_._peg_._2328 or 1590_._234_._peg_._2329 or 1590_._234_._peg_._2422 or 1590_._234_._peg_._2485 or 1590_._234_._peg_._3305 or 1590_._234_._peg_._3427)

78. Biotin ABC transporter
   H2O [cytosol] + ATP [cytosol] + BIOT [extracellular] => ADP [cytosol] + Phosphate [cytosol] + H+ [cytosol] + BIOT [cytosol]
   Genes: 1590_._234_._peg_._3155

79. ABC-type manganese permease complex, EC 3.6.3.35, 3.A.1.15.-, 7.2.2.c
   H2O [cytosol] + ATP [cytosol] + Mn2+ [extracellular] => ADP [cytosol] + Phosphate [cytosol] + Mn2+ [cytosol] + H+ [cytosol]
   Genes: 1590_._234_._peg_._781 and 1590_._234_._peg_._782 and 1590_._234_._peg_._783

80. O2 transport via diffusion
   O2 [extracellular] <=> O2 [cytosol]

81. Dipeptide transport via ABC system (gly-glu)
   H2O [cytosol] + ATP [cytosol] + gly-glu-L [extracellular] => ADP [cytosol] + Phosphate [cytosol] + H+ [cytosol] + gly-glu-L [cytosol]
   Genes: (1590_._234_._peg_._1616 or 1590_._234_._peg_._3309) or (1590_._234_._peg_._1614 or 1590_._234_._peg_._3307) or (1590_._234_._peg_._1615 or 1590_._234_._peg_._3308) or (1590_._234_._peg_._1577 or 1590_._234_._peg_._1612 or 1590_._234_._peg_._1935 or 1590_._234_._peg_._2328 or 1590_._234_._peg_._2329 or 1590_._234_._peg_._2422 or 1590_._234_._peg_._2485 or 1590_._234_._peg_._3305 or 1590_._234_._peg_._3427)

82. oligopeptide-transporting ATPase, EC 3.6.3.23, 3.A.1.5.-
   H2O [cytosol] + ATP [cytosol] + Ala-Gln [extracellular] => ADP [cytosol] + Phosphate [cytosol] + H+ [cytosol] + Ala-Gln [cytosol]
   Genes: (1590_._234_._peg_._1616 or 1590_._234_._peg_._3309) or (1590_._234_._peg_._1614 or 1590_._234_._peg_._3307) or (1590_._234_._peg_._1615 or 1590_._234_._peg_._3308) or (1590_._234_._peg_._1577 or 1590_._234_._peg_._1612 or 1590_._234_._peg_._1935 or 1590_._234_._peg_._2328 or 1590_._234_._peg_._2329 or 1590_._234_._peg_._2422 or 1590_._234_._peg_._2485 or 1590_._234_._peg_._3305 or 1590_._234_._peg_._3427)

83. Uracil permease, EC 2.A.40.-.-
   H+ [extracellular] + Uracil [extracellular] <=> H+ [cytosol] + Uracil [cytosol]
   Genes: 1590_._234_._peg_._628 or 1590_._234_._peg_._1221

84. ATP phosphohydrolase (polar-amino-acid-importing), EC 3.6.3.21, 7.4.2.1
   H2O [cytosol] + ATP [cytosol] + L-Glutamine [extracellular] => ADP [cytosol] + Phosphate [cytosol] + L-Glutamine [cytosol] + H+ [cytosol]
   Genes: 1590_._234_._peg_._2019

85. Dipeptide transport via ABC system (met-ala), EC 3.A.1.5.-
   H2O [cytosol] + ATP [cytosol] + met-L-ala-L [extracellular] => ADP [cytosol] + Phosphate [cytosol] + H+ [cytosol] + met-L-ala-L [cytosol]
   Genes: (1590_._234_._peg_._1616 or 1590_._234_._peg_._3309) or (1590_._234_._peg_._1614 or 1590_._234_._peg_._3307) or (1590_._234_._peg_._1615 or 1590_._234_._peg_._3308) or (1590_._234_._peg_._1577 or 1590_._234_._peg_._1612 or 1590_._234_._peg_._1935 or 1590_._234_._peg_._2328 or 1590_._234_._peg_._2329 or 1590_._234_._peg_._2422 or 1590_._234_._peg_._2485 or 1590_._234_._peg_._3305 or 1590_._234_._peg_._3427)

86. Dipeptide transport via ABC system (gly-asn), EC 3.A.1.5.-
   H2O [cytosol] + ATP [cytosol] + gly-asn-L [extracellular] => ADP [cytosol] + Phosphate [cytosol] + H+ [cytosol] + gly-asn-L [cytosol]
   Genes: (1590_._234_._peg_._1616 or 1590_._234_._peg_._3309) or (1590_._234_._peg_._1614 or 1590_._234_._peg_._3307) or (1590_._234_._peg_._1615 or 1590_._234_._peg_._3308) or (1590_._234_._peg_._1577 or 1590_._234_._peg_._1612 or 1590_._234_._peg_._1935 or 1590_._234_._peg_._2328 or 1590_._234_._peg_._2329 or 1590_._234_._peg_._2422 or 1590_._234_._peg_._2485 or 1590_._234_._peg_._3305 or 1590_._234_._peg_._3427)

87. Potassium uptake, EC 1.A.1.-.-
   K+ [extracellular] <=> K+ [cytosol]
   Genes: 1590_._234_._peg_._1121

88. oligopeptide-transporting ATPase, EC 3.6.3.23, 3.A.1.5.-
   H2O [cytosol] + ATP [cytosol] + Ala-His [extracellular] => ADP [cytosol] + Phosphate [cytosol] + H+ [cytosol] + Ala-His [cytosol]
   Genes: (1590_._234_._peg_._1616 or 1590_._234_._peg_._3309) or (1590_._234_._peg_._1614 or 1590_._234_._peg_._3307) or (1590_._234_._peg_._1615 or 1590_._234_._peg_._3308) or (1590_._234_._peg_._1577 or 1590_._234_._peg_._1612 or 1590_._234_._peg_._1935 or 1590_._234_._peg_._2328 or 1590_._234_._peg_._2329 or 1590_._234_._peg_._2422 or 1590_._234_._peg_._2485 or 1590_._234_._peg_._3305 or 1590_._234_._peg_._3427)

89. thiamine transport via ABC system, EC 7.6.2.p
   H2O [cytosol] + ATP [cytosol] + Thiamin [extracellular] => ADP [cytosol] + Phosphate [cytosol] + H+ [cytosol] + Thiamin [cytosol]
   Genes: 1590_._234_._peg_._2312 and 1590_._234_._peg_._2313

90. Myo-inositol transporter 1
   H+ [extracellular] + L-Inositol [extracellular] <=> H+ [cytosol] + L-Inositol [cytosol]
   Genes: 1590_._234_._peg_._463

91. CO2 transporter via diffusion
   CO2 [extracellular] <=> CO2 [cytosol]

92. Heme transport via ABC system
   H2O [cytosol] + ATP [cytosol] + Heme [extracellular] => ADP [cytosol] + Phosphate [cytosol] + Heme [cytosol] + H+ [cytosol]

93. chlorideion transport out via diffusion
   Cl- [extracellular] => Cl- [cytosol]

94. NADH dehydrogenase (demethylmenaquinone-8 & 2.8 protons), EC 1.6.5.3
   NAD [cytosol] + 2.8 H+ [extracellular] + 2-Demethylmenaquinol 8 [cytosol] => NADH [cytosol] + 3.8 H+ [cytosol] + 2-Demethylmenaquinone 8 [cytosol]

95. Pantothenate sodium symporter
   PAN [extracellular] + Na+ [extracellular] => PAN [cytosol] + Na+ [cytosol]

96. folate transport via proton simport
   H+ [extracellular] + Folate [extracellular] => H+ [cytosol] + Folate [cytosol]

97. ATP-dependent permease AUS1
   Lanosterol [extracellular] => Lanosterol [cytosol]

98. NMN permease
   Nicotinamide ribonucleotide [extracellular] => Nicotinamide ribonucleotide [cytosol]

99. Menaquinone transport
   Menaquinone 7 [extracellular] => Menaquinone 7 [cytosol]

100. Branched chain amino acid:H+ symporter (Isoleucine)
   H+ [extracellular] + L-Isoleucine [extracellular] => H+ [cytosol] + L-Isoleucine [cytosol]

101. calcium transport in/out via proton antiporter, EC 2.A.19.-.-
   Ca2+ [extracellular] + H+ [cytosol] => Ca2+ [cytosol] + H+ [extracellular]

102. L-valine transport in via proton symport
   H+ [extracellular] + L-Valine [extracellular] => H+ [cytosol] + L-Valine [cytosol]

103. Octadecanoate transport via proton symport
   H+ [extracellular] + ocdca [extracellular] => H+ [cytosol] + ocdca [cytosol]

104. spermidine transport via ABC system, EC 3.6.3.31
   H2O [cytosol] + ATP [cytosol] + Spermidine [extracellular] => ADP [cytosol] + Phosphate [cytosol] + H+ [cytosol] + Spermidine [cytosol]

105. sulfate transport in via proton symport, EC 2.A.53.-.-
   Sulfate [extracellular] + H+ [extracellular] => Sulfate [cytosol] + H+ [cytosol]

106. Copper transport via ABC system
   H2O [cytosol] + ATP [cytosol] + Cu2+ [extracellular] => ADP [cytosol] + Phosphate [cytosol] + Cu2+ [cytosol] + H+ [cytosol]
   Genes: 1590_._234_._peg_._1706 or 1590_._234_._peg_._2566 or 1590_._234_._peg_._2752 or 1590_._234_._peg_._620

107. Copper-transporting ATPase, EC 3.6.3.-, 3.6.3.4, 3.A.3.-.-
   H2O [cytosol] + ATP [cytosol] + Cu2+ [cytosol] => ADP [cytosol] + Phosphate [cytosol] + Cu2+ [extracellular] + H+ [cytosol]
   Genes: 1590_._234_._peg_._1706 or 1590_._234_._peg_._2566 or 1590_._234_._peg_._2752 or 1590_._234_._peg_._620

108. Mg2+-importing ATPase, EC 3.6.3.2, 7.2.2.m
   H2O [cytosol] + ATP [cytosol] + Mg [extracellular] => ADP [cytosol] + Phosphate [cytosol] + H+ [cytosol] + Mg [cytosol]

109. magnesium transport in/out via permease (no H+), EC 1.A.35.-.-
   Mg [cytosol] <=> Mg [extracellular]
   Genes: 1590_._234_._peg_._716